Roseibacterium-elongatum (paromita98/RECONSTRUCTION-OF-GENOME-SCALE-METABOLIC-MODEL): L-lysine fermentation to acetate and butanoate
Organism: Roseicyclus elongatus
6 reactions and 7 genes.

- Phosphate + Acetyl-CoA <-> CoA + Acetylphosphate in the cytosol. acetyl-CoA:phosphate acetyltransferase (EC 2.3.1.8), no gene assigned. KEGG R00230; MetaNetX MNXR103319.
- ATP + Acetate <-> ADP + Acetylphosphate in the cytosol. ATP:acetate phosphotransferase (EC 2.7.2.15, 2.7.2.1), no gene assigned. KEGG R00315; MetaNetX MNXR95269.
- 2 Acetyl-CoA <-> CoA + Acetoacetyl-CoA in the cytosol. Acetyl-CoA:acetyl-CoA C-acetyltransferase (EC 2.3.1.9), encoded by NZ_CP004372_1_2277660_2278862 or NZ_CP004372_1_3500904_3502112 or NZ_CP004372_1_807003_805837 or NZ_CP004372_1_977995_976835. KEGG R00238; MetaNetX MNXR95194.
- Butyryl-CoA + Acetoacetate <-> Acetoacetyl-CoA + Butyrate in the cytosol. Butanoyl-CoA:acetoacetate CoA-transferase (EC 2.8.3.9), no gene assigned. KEGG R01365; MetaNetX MNXR106951.
- 2 NADH + Crotonyl-CoA + 2 Oxidizedferredoxin -> 2 NAD + Butyryl-CoA + 2 Reducedferredoxin in the cytosol. Butyryl-CoA dehydrogenase (Etf complex) (EC 1.3.1.109), encoded by NZ_CP004372_1_1484028_1482862 or NZ_CP004372_1_185661_184528 or NZ_CP004372_1_2983959_2985089.
- Acetyl-CoA + Butyryl-CoA <-> CoA + 3-Oxohexanoyl-CoA in the cytosol. butanoyl-CoA:acetyl-CoA C-butanoyltransferase (EC 2.3.1.9, 2.3.1.16), encoded by NZ_CP004372_1_2277660_2278862. KEGG R01177; MetaNetX MNXR95196.